Alanine, aspartate and glutamate metabolism in Veillonella seminalis
Subsystem of 1502943.3 (emmamglass/ProbioticsAndWomensHealth), a genome-scale metabolic model of Veillonella seminalis. It holds 14 reactions and 16 genes.
The model file names no subsystems; reactions are grouped by the subsystem or pathway that their identifiers have in BiGG, VMH, KEGG or MetaCyc, so a group may be only a fragment of its pathway.
Identifiers like vdn:NCTC11831_00374 are KEGG genes, often of other species, which seem to stand in for this genome's matching genes.

1. 2-Oxosuccinamate amidohydrolase, EC 3.5.1.-, 3.5.1.3
   2-Oxosuccinamate + H2O <-> NH3 + Oxaloacetate  (cytosol)
   Genes: vdn:NCTC11831_00374

2. 2-Oxoglutaramate amidohydrolase, EC 3.5.1.-, 3.5.1.111, 3.5.1.3
   2-Oxoglutaramate + H2O <-> 2-Oxoglutarate + NH3  (cytosol)
   Genes: vdn:NCTC11831_00374

3. GOGAT, EC 1.4.1.13
   NADP + 2 L-Glutamate <-> NADPH + 2-Oxoglutarate + L-Glutamine + H+  (cytosol)
   Genes: clj:CLJU_c37240 or vpr:Vpar_1637 or vpr:Vpar_1719

4. Glutamate Dehydrogenase 2, EC 1.4.1.3, 1.4.1.4
   H2O + NADP + L-Glutamate <-> NADPH + NH3 + 2-Oxoglutarate + H+  (cytosol)
   Genes: clj:CLJU_c37240 or vpr:Vpar_1637 or vpr:Vpar_1719

5. L-Glutamate:NAD+ oxidoreductase (deaminating), EC 1.4.1.2, 1.4.1.3, 1.4.1.4
   H2O + NAD + L-Glutamate <-> NADH + NH3 + 2-Oxoglutarate + H+  (cytosol)
   Genes: naq:D0T90_10490

6. ALT, EC 2.6.1.2
   2-Oxoglutarate + L-Alanine <-> Pyruvate + L-Glutamate  (cytosol)
   Genes: lrn:CMV25_06685

7. Glutamate-Ammonia Ligase, EC 6.3.1.2
   ATP + NH3 + L-Glutamate -> ADP + Phosphate + L-Glutamine + H+  (cytosol)
   Genes: vrm:44547418_00906

8. AS, EC 6.3.5.4
   H2O + ATP + L-Aspartate + L-Glutamine -> PPi + AMP + L-Glutamate + 2 H+ + L-Asparagine  (cytosol)
   Genes: brx:BH708_18980

9. Glucosamine--Fructose-6-Phosphate Aminotransferase (Isomerizing), EC 2.6.1.16
   L-Glutamine + D-fructose-6-phosphate <-> L-Glutamate + D-Glucosamine phosphate  (cytosol)
   Genes: vrm:44547418_00312

10. ASNN, EC 3.5.1.1, 3.5.1.38
   L-Asparagine + H2O -> NH3 + L-Aspartate  (cytosol)
   Genes: vdn:NCTC11831_00264

11. ARGSS, EC 6.3.4.5
   Citrulline + ATP + L-Aspartate -> L-Argininosuccinate + PPi + AMP + 2 H+  (cytosol)
   Genes: vpr:Vpar_1568

12. 2-(Nomega-L-arginino)succinate arginine-lyase (fumarate-forming), EC 4.3.2.1
   L-Argininosuccinate <-> L-Arginine + Fumarate  (cytosol)
   Genes: vat:B7L28_08085

13. L-Aspartate ammonia-lyase, EC 3.5.1.38, 4.3.1.1
   L-Aspartate <-> NH3 + Fumarate  (cytosol)
   Genes: vrm:44547418_01597

14. GLUN, EC 3.5.1.2, 3.5.1.38, 6.3.5.4
   H2O + L-Glutamine -> NH3 + L-Glutamate  (cytosol)
   Genes: haxi:HAALTHF_04080n or vpr:Vpar_0566 or vrm:44547418_00586

Genes: vdn:NCTC11831_00374, vrm:44547418_00906, clj:CLJU_c37240, vpr:Vpar_1637, vpr:Vpar_1719, vpr:Vpar_1568, vat:B7L28_08085, naq:D0T90_10490, lrn:CMV25_06685, vdn:NCTC11831_00264, vrm:44547418_01597, brx:BH708_18980, haxi:HAALTHF_04080n, vpr:Vpar_0566, vrm:44547418_00586, vrm:44547418_00312